A KEGG organism pathway
Organism: Proteus mirabilis HI4320 (Prokaryotes > Bacteria > Enterobacteria > Proteus) (part 2 of 3)
The steps and any description are KEGG's general ones. This genome's genes are matched to them by orthology.

Reaction sequence 12
6) (S)-Malate <=> Oxaloacetate. (S)-Malate + NAD+ <=> Oxaloacetate + NADH + H+ (R00342, EC 1.1.1.37). Catalysed by malate dehydrogenase: mdh (PMI3400).

Reaction sequence 13
1) L-Aspartate <=> 4-Phospho-L-aspartate. ATP + L-Aspartate <=> ADP + 4-Phospho-L-aspartate (R00480, EC 2.7.2.4). Catalysed by aspartate kinase: lysC (PMI2755); bifunctional aspartokinase / homoserine dehydrogenase 1: thrA (PMI0001); bifunctional aspartokinase / homoserine dehydrogenase 2: metL (PMI3224).
2) 4-Phospho-L-aspartate <=> L-Aspartate 4-semialdehyde. L-Aspartate 4-semialdehyde + Orthophosphate + NADP+ <=> 4-Phospho-L-aspartate + NADPH + H+ (R02291, EC 1.2.1.11). Catalysed by aspartate-semialdehyde dehydrogenase: asd (PMI3136).
3) L-Aspartate 4-semialdehyde <=> L-Homoserine. L-Homoserine + NAD+ <=> L-Aspartate 4-semialdehyde + NADH + H+ (R01773, EC 1.1.1.3). Catalysed by bifunctional aspartokinase / homoserine dehydrogenase 1: thrA; bifunctional aspartokinase / homoserine dehydrogenase 2: metL. Alternatively: L-Homoserine + NADP+ <=> L-Aspartate 4-semialdehyde + NADPH + H+ (R01775, EC 1.1.1.3). Catalysed by bifunctional aspartokinase / homoserine dehydrogenase 1: thrA; bifunctional aspartokinase / homoserine dehydrogenase 2: metL.
4) L-Homoserine <=> O-Phospho-L-homoserine. ATP + L-Homoserine <=> ADP + O-Phospho-L-homoserine (R01771, EC 2.7.1.39). Catalysed by homoserine kinase: thrB (PMI0002).
5) O-Phospho-L-homoserine <=> L-Threonine. O-Phospho-L-homoserine + H2O <=> L-Threonine + Orthophosphate (R01466, EC 4.2.3.1). Catalysed by threonine synthase: thrC (PMI0003).

Reaction sequence 14
1) L-Valine <=> 3-Methyl-2-oxobutanoic acid. Reaction R01214 (ilvE), as in step 5 of reaction sequence 2.
2) 3-Methyl-2-oxobutanoic acid <=> 2-Dehydropantoate. 5,10-Methylenetetrahydrofolate + 3-Methyl-2-oxobutanoic acid + H2O <=> Tetrahydrofolate + 2-Dehydropantoate (R01226, EC 2.1.2.11). Catalysed by 3-methyl-2-oxobutanoate hydroxymethyltransferase: panB (PMI0196).
3) 2-Dehydropantoate <=> (R)-Pantoate. (R)-Pantoate + NADP+ <=> 2-Dehydropantoate + NADPH + H+ (R02472, EC 1.1.1.169). Catalysed by 2-dehydropantoate 2-reductase: panE (PMI0102).
4) New starting compound: L-Aspartate <=> beta-Alanine. L-Aspartate <=> beta-Alanine + CO2 (R00489, EC 4.1.1.11, 4.1.1.15). Catalysed by aspartate 1-decarboxylase: panD (PMI0194); glutamate decarboxylase: gadB (PMI1407).
5) (R)-Pantoate + beta-Alanine <=> Pantothenate. ATP + (R)-Pantoate + beta-Alanine <=> AMP + Diphosphate + Pantothenate (R02473, EC 6.3.2.1). Catalysed by pantoate--beta-alanine ligase: panC (PMI0195).

Reaction sequence 15
1) 3-Methyl-2-oxobutanoic acid + Acetyl-CoA <=> alpha-Isopropylmalate. alpha-Isopropylmalate + CoA <=> Acetyl-CoA + 3-Methyl-2-oxobutanoic acid + H2O (R01213, EC 2.3.3.13). Catalysed by 2-isopropylmalate synthase: leuA (PMI2084).
2) alpha-Isopropylmalate <=> (2R,3S)-3-Isopropylmalate. alpha-Isopropylmalate <=> 2-Isopropylmaleate + H2O (R03968, EC 4.2.1.33). Catalysed by 3-isopropylmalate/(R)-2-methylmalate dehydratase large subunit: leuC (PMI2086); 3-isopropylmalate/(R)-2-methylmalate dehydratase small subunit: leuD (PMI2087). Then: (2R,3S)-3-Isopropylmalate <=> 2-Isopropylmaleate + H2O (R04001, EC 4.2.1.33). Catalysed by 3-isopropylmalate/(R)-2-methylmalate dehydratase large subunit: leuC; 3-isopropylmalate/(R)-2-methylmalate dehydratase small subunit: leuD.
3) (2R,3S)-3-Isopropylmalate => 4-Methyl-2-oxopentanoate. (2R,3S)-3-Isopropylmalate + NAD+ <=> (2S)-2-Isopropyl-3-oxosuccinate + NADH + H+ (R04426, EC 1.1.1.85). Catalysed by 3-isopropylmalate dehydrogenase: leuB (PMI2085). Then: 4-Methyl-2-oxopentanoate + CO2 <=> (2S)-2-Isopropyl-3-oxosuccinate (R01652). Non-enzymatic.

Reaction sequence 16
1) Chorismate <=> Prephenate (R01715, EC 5.4.99.5). Catalysed by chorismate mutase / prephenate dehydratase: pheA (PMI0390); chorismate mutase / prephenate dehydrogenase: tyrA (PMI0388).
2) Prephenate <=> Phenylpyruvate. Prephenate <=> Phenylpyruvate + H2O + CO2 (R01373, EC 4.2.1.51). Catalysed by chorismate mutase / prephenate dehydratase: pheA.
3) Phenylpyruvate <=> L-Phenylalanine. L-Phenylalanine + 2-Oxoglutarate <=> Phenylpyruvate + L-Glutamate (R00694, EC 2.6.1.1, 2.6.1.57, 2.6.1.9). Catalysed by aspartate aminotransferase: aspC (PMI0764); histidinol-phosphate aminotransferase: hisC, PMI1463; aromatic-amino-acid transaminase: tyrB (PMI2743).

Reaction sequence 17
1) L-Serine <=> O-Acetyl-L-serine. L-Serine + Acetyl-CoA <=> O-Acetyl-L-serine + CoA (R00586, EC 2.3.1.30). Catalysed by serine O-acetyltransferase: cysE (PMI3185), PMI3186.
2) O-Acetyl-L-serine + Hydrogen sulfide <=> L-Cysteine. O-Acetyl-L-serine + Hydrogen sulfide <=> L-Cysteine + Acetate (R00897, EC 2.5.1.47). Catalysed by cysteine synthase: cysK (PMI1827).

Reaction sequence 18 (genes listed for only part of it)
1) Dimethylallyl diphosphate + Isopentenyl diphosphate <=> Geranyl diphosphate. Dimethylallyl diphosphate + Isopentenyl diphosphate <=> Diphosphate + Geranyl diphosphate (R01658, EC 2.5.1.1). Catalysed by farnesyl diphosphate synthase: ispA (PMI0095).
2) Geranyl diphosphate + Isopentenyl diphosphate <=> trans,trans-Farnesyl diphosphate. Geranyl diphosphate + Isopentenyl diphosphate <=> Diphosphate + trans,trans-Farnesyl diphosphate (R02003, EC 2.5.1.10). Catalysed by farnesyl diphosphate synthase: ispA.
3) trans,trans-Farnesyl diphosphate + Isopentenyl diphosphate <=> Geranylgeranyl diphosphate. Reaction R02061. No gene is listed for this step.

Reaction sequence 19 (genes listed for only part of it)
1) L-Aspartate <=> 4-Phospho-L-aspartate. Reaction R00480 (lysC, thrA, metL), as in step 1 of reaction sequence 13.
2) 4-Phospho-L-aspartate <=> L-Aspartate 4-semialdehyde. Reaction R02291 (asd), as in step 2 of reaction sequence 13.
3) L-Aspartate 4-semialdehyde <=> (2S,4S)-4-Hydroxy-2,3,4,5-tetrahydrodipicolinate. L-Aspartate 4-semialdehyde + Pyruvate <=> (2S,4S)-4-Hydroxy-2,3,4,5-tetrahydrodipicolinate + H2O (R10147, EC 4.3.3.7). Catalysed by 4-hydroxy-tetrahydrodipicolinate synthase: dapA (PMI1564), PMI2939.
4) (2S,4S)-4-Hydroxy-2,3,4,5-tetrahydrodipicolinate <=> 2,3,4,5-Tetrahydrodipicolinate. 2,3,4,5-Tetrahydrodipicolinate + NAD+ + H2O <=> (2S,4S)-4-Hydroxy-2,3,4,5-tetrahydrodipicolinate + NADH + H+ (R04198, EC 1.17.1.8). Catalysed by 4-hydroxy-tetrahydrodipicolinate reductase: dapB (PMI0019). Alternatively: 2,3,4,5-Tetrahydrodipicolinate + NADP+ + H2O <=> (2S,4S)-4-Hydroxy-2,3,4,5-tetrahydrodipicolinate + NADPH + H+ (R04199, EC 1.17.1.8). Catalysed by 4-hydroxy-tetrahydrodipicolinate reductase: dapB.
5) 2,3,4,5-Tetrahydrodipicolinate <=> LL-2,6-Diaminoheptanedioate. Reaction R07613. No gene is listed for this step.
6) LL-2,6-Diaminoheptanedioate <=> meso-2,6-Diaminoheptanedioate (R02735, EC 5.1.1.7). Catalysed by diaminopimelate epimerase: dapF (PMI3336).
7) meso-2,6-Diaminoheptanedioate <=> L-Lysine. meso-2,6-Diaminoheptanedioate <=> L-Lysine + CO2 (R00451, EC 4.1.1.20). Catalysed by diaminopimelate decarboxylase: PMI0234, lysA (PMI0347).

Reaction sequence 20 (genes listed for only part of it)
1) Ammonia <=> L-Glutamine. ATP + L-Glutamate + Ammonia <=> ADP + Orthophosphate + L-Glutamine (R00253, EC 6.3.1.2). Catalysed by glutamine synthetase: glnA (PMI2882).
2) L-Glutamine <=> Carbamoyl phosphate. 2 ATP + L-Glutamine + HCO3- + H2O <=> 2 ADP + Orthophosphate + L-Glutamate + Carbamoyl phosphate (R00575, EC 6.3.5.5). Catalysed by carbamoyl-phosphate synthase large subunit: carB (PMI0021); carbamoyl-phosphate synthase small subunit: carA (PMI0020).
3) Carbamoyl phosphate <=> L-Citrulline. Carbamoyl phosphate + L-Ornithine <=> Orthophosphate + L-Citrulline (R01398, EC 2.1.3.3). Catalysed by ornithine carbamoyltransferase: argI (PMI3457).
4) L-Citrulline <=> N-(L-Arginino)succinate. ATP + L-Citrulline + L-Aspartate <=> AMP + Diphosphate + N-(L-Arginino)succinate (R01954, EC 6.3.4.5). Catalysed by argininosuccinate synthase: argG (PMI3239).
5) N-(L-Arginino)succinate <=> L-Arginine. N-(L-Arginino)succinate <=> Fumarate + L-Arginine (R01086, EC 4.3.2.1). Catalysed by argininosuccinate lyase: argH (PMI3240).
6) L-Arginine <=> CO2 + Ammonia. Reaction R13308. No gene is listed for this step.

Reaction sequence 21 (genes listed for only part of it)
1) D-Glucose 1-phosphate <=> dTDP-glucose. dTTP + D-Glucose 1-phosphate <=> Diphosphate + dTDP-glucose (R02328, EC 2.7.7.24). Catalysed by glucose-1-phosphate thymidylyltransferase: rffH (PMI3321).
2) dTDP-glucose <=> dTDP-4-oxo-6-deoxy-D-glucose. dTDP-glucose <=> dTDP-4-oxo-6-deoxy-D-glucose + H2O (R06513, EC 4.2.1.46). Catalysed by dTDP-glucose 4,6-dehydratase: rffG (PMI3320).
3) dTDP-4-oxo-6-deoxy-D-glucose <=> dTDP-4-dehydro-beta-L-rhamnose. Reaction R06514. No gene is listed for this step.
4) dTDP-4-dehydro-beta-L-rhamnose <=> dTDP-L-rhamnose. Reaction R02777. No gene is listed for this step.

Further reactions
  3-Oxo-OPC8-CoA <=> OPC6-CoA. OPC6-CoA + Acetyl-CoA <=> CoA + 3-Oxo-OPC8-CoA (R07891, EC 2.3.1.16). Catalysed by acetyl-CoA acyltransferase: fadI (PMI1808), fadA (PMI3549).
  3-Oxo-OPC6-CoA <=> OPC4-CoA. OPC4-CoA + Acetyl-CoA <=> CoA + 3-Oxo-OPC6-CoA (R07895, EC 2.3.1.16). Catalysed by acetyl-CoA acyltransferase: fadI, fadA.
  3-Oxo-OPC4-CoA <=> (+)-7-Isojasmonic acid CoA. (+)-7-Isojasmonic acid CoA + Acetyl-CoA <=> CoA + 3-Oxo-OPC4-CoA (R07899, EC 2.3.1.16). Catalysed by acetyl-CoA acyltransferase: fadI, fadA.
  Acetyl-CoA <=> Acetoacetyl-CoA. 2 Acetyl-CoA <=> CoA + Acetoacetyl-CoA (R00238, EC 2.3.1.16). Catalysed by acetyl-CoA acyltransferase: fadI, fadA.
  trans-Anhydromevalonate 5-phosphate <=> Isopentenyl phosphate. trans-Anhydromevalonate 5-phosphate <=> Isopentenyl phosphate + CO2 (R12895, EC 4.1.1.126). Catalysed by flavin prenyltransferase: ubiX.
  2-Phosphoglycolate <=> Glycolate. 2-Phosphoglycolate + H2O <=> Glycolate + Orthophosphate (R01334, EC 3.1.3.18). Catalysed by phosphoglycolate phosphatase: gph (PMI3031).
  Hydrogen peroxide <=> Oxygen. 2 Hydrogen peroxide <=> Oxygen + 2 H2O (R00009, EC 1.11.1.6). Catalysed by catalase: katA (PMI1740).
  Glycine <=> L-Serine. 5,10-Methylenetetrahydrofolate + Glycine + H2O <=> Tetrahydrofolate + L-Serine (R00945, EC 2.1.2.1). Catalysed by glycine hydroxymethyltransferase: glyA (PMI1867).
  Hydroxypyruvate <=> D-Glycerate. D-Glycerate + NAD+ <=> Hydroxypyruvate + NADH + H+ (R01388, EC 1.1.1.81). Catalysed by glyoxylate/hydroxypyruvate/2-ketogluconate reductase: tkrA (PMI1952); glyoxylate/hydroxypyruvate reductase: PMI1094.
  Hydroxypyruvate <=> D-Glycerate. D-Glycerate + NADP+ <=> Hydroxypyruvate + NADPH + H+ (R01392, EC 1.1.1.79, 1.1.1.81). Catalysed by glyoxylate/hydroxypyruvate/2-ketogluconate reductase: tkrA; glyoxylate/hydroxypyruvate reductase: PMI1094.
  Glycine <=> Ammonia. Glycine + Tetrahydrofolate + NAD+ <=> 5,10-Methylenetetrahydrofolate + Ammonia + CO2 + NADH + H+ (R01221, EC 1.4.1.27). Catalysed by glycine cleavage system P protein (glycine dehydrogenase): gcvP (PMI2019); dihydrolipoyl dehydrogenase: lpdA (PMI2044); glycine cleavage system T protein (aminomethyltransferase): gcvT (PMI2021); glycine cleavage system H protein: gcvH (PMI2020).
  3,4-Dihydroxy-L-phenylalanine <=> 4,5-seco-Dopa. 3,4-Dihydroxy-L-phenylalanine + Oxygen <=> 4,5-seco-Dopa (R08836, EC 1.13.11.-). Catalysed by 4,5-DOPA dioxygenase extradiol: PMI2352.
  Anthraniloyl-CoA <=> 2-Methylquinolin-4-ol. Anthraniloyl-CoA + 2 Malonyl-CoA <=> 2-Methylquinolin-4-ol + 3 CO2 + 3 CoA (R12049, EC 2.3.1.-). Catalysed by acyl carrier protein: acpP (PMI0862), PMI2910.
  Indoleglycerol phosphate <=> Indole. Indoleglycerol phosphate <=> Indole + D-Glyceraldehyde 3-phosphate (R02340, EC 4.2.1.20). Catalysed by tryptophan synthase alpha chain: trpA; tryptophan synthase beta chain: trpB.
  L-Methionine <=> S-Adenosyl-L-methionine. Orthophosphate + Diphosphate + S-Adenosyl-L-methionine <=> ATP + L-Methionine + H2O (R00177, EC 2.5.1.6). Catalysed by S-adenosylmethionine synthetase: metK (PMI2095).
  Prephenate <=> L-Arogenate. Oxaloacetate + L-Arogenate <=> L-Aspartate + Prephenate (R01731, EC 2.6.1.57). Catalysed by aromatic-amino-acid transaminase: tyrB.
  D-Ornithine + Citrate <=> N5-Citryl-D-ornithine. D-Ornithine + Citrate + ATP <=> N5-Citryl-D-ornithine + AMP + Diphosphate (R12353, EC 6.3.2.58). Catalysed by D-ornithine---citrate ligase: PMI0232.
  L-Arogenate <=> L-Phenylalanine. L-Arogenate <=> L-Phenylalanine + H2O + CO2 (R00691, EC 4.2.1.51). Catalysed by chorismate mutase / prephenate dehydratase: pheA.
  L-Glutamate + L-Cysteine => gamma-L-Glutamyl-L-cysteine. ATP + L-Glutamate + L-Cysteine <=> ADP + Orthophosphate + gamma-L-Glutamyl-L-cysteine (R00894, EC 6.3.2.2). Catalysed by glutamate---cysteine ligase: gshA (PMI0378).
  trans,trans-Farnesyl diphosphate <=> di-trans,poly-cis-Undecaprenyl diphosphate. trans,trans-Farnesyl diphosphate + 8 Isopentenyl diphosphate <=> di-trans,poly-cis-Undecaprenyl diphosphate + 8 Diphosphate (R06447, EC 2.5.1.31). Catalysed by undecaprenyl diphosphate synthase: uppS (PMI2280).
  trans,trans-Farnesyl diphosphate <=> all-trans-Octaprenyl diphosphate. trans,trans-Farnesyl diphosphate + 5 Isopentenyl diphosphate <=> all-trans-Octaprenyl diphosphate + 5 Diphosphate (R09248, EC 2.5.1.90). Catalysed by octaprenyl-diphosphate synthase: ispB (PMI3404).
  Acyl-carrier protein + Malonyl-CoA <=> Malonyl-[acyl-carrier protein]. Malonyl-CoA + Acyl-carrier protein <=> CoA + Malonyl-[acyl-carrier protein] (R01626, EC 2.3.1.39). Catalysed by [acyl-carrier-protein] S-malonyltransferase: fabD (PMI0860), PMI2902.
  Acetyl-CoA <=> Malonyl-CoA. ATP + Acetyl-CoA + HCO3- <=> ADP + Orthophosphate + Malonyl-CoA (R00742, EC 6.4.1.2). Catalysed by acetyl-CoA carboxylase, biotin carboxylase subunit: accC (PMI3627); acetyl-CoA carboxylase carboxyl transferase subunit alpha: accA (PMI1252), accA (PMI2269); acetyl-CoA carboxylase carboxyl transferase subunit beta: accD (PMI1787); acetyl-CoA carboxylase biotin carboxyl carrier protein: accB (PMI3628); acetyl-CoA/propionyl-CoA/long-chain acyl-CoA carboxylase, biotin carboxylase, biotin carboxyl carrier protein: PMI3559.
  Acetaldehyde <=> Acetate. Acetaldehyde + NAD+ + H2O <=> Acetate + NADH + H+ (R00710, EC 1.2.1.3). Catalysed by aldehyde dehydrogenase (NAD+): aldB (PMI2113).
  Acetate <=> Acetyl-CoA. ATP + Acetate + CoA <=> AMP + Diphosphate + Acetyl-CoA (R00235, EC 6.2.1.1). Catalysed by acetyl-CoA synthetase: acs (PMI3037).
  Propanoyl-CoA + Acetyl-CoA <=> 2-Methylacetoacetyl-CoA. Propanoyl-CoA + Acetyl-CoA <=> CoA + 2-Methylacetoacetyl-CoA (R00927, EC 2.3.1.16). Catalysed by acetyl-CoA acyltransferase: fadI, fadA.
  Malonyl-CoA <=> Dodecanoyl-[acyl-carrier protein]. Malonyl-CoA + Acetyl-CoA <=> Dodecanoyl-[acyl-carrier protein] (R11671). Catalysed by 3-oxoacyl-[acyl-carrier protein] reductase: fabG (PMI0861), PMI2912, PMI3202; enoyl-[acyl-carrier protein] reductase I: fabI (PMI1383); [acyl-carrier-protein] S-malonyltransferase: fabD, PMI2902.
  L-Aspartate <=> Oxaloacetate. L-Aspartate + 2-Oxoglutarate <=> Oxaloacetate + L-Glutamate (R00355, EC 2.6.1.1). Catalysed by aspartate aminotransferase: aspC.
  Oxaloacetate <=> Phosphoenolpyruvate. ATP + Oxaloacetate <=> ADP + Phosphoenolpyruvate + CO2 (R00341, EC 4.1.1.49). Catalysed by phosphoenolpyruvate carboxykinase (ATP): pckA (PMI3015).
  Phosphoenolpyruvate + Glycerone <=> Pyruvate + Glycerone phosphate (R01012, EC 2.7.1.121). Catalysed by phosphoenolpyruvate---glycerone phosphotransferase subunit DhaK: dhaK1 (PMI1231), dhaK (PMI2402).
  Pyruvate <=> Phosphoenolpyruvate. ATP + Pyruvate + H2O <=> AMP + Phosphoenolpyruvate + Orthophosphate (R00199, EC 2.7.9.2). Catalysed by pyruvate, water dikinase: ppsA (PMI1421).
  Pyruvate <=> Phosphoenolpyruvate. ATP + Pyruvate <=> ADP + Phosphoenolpyruvate (R00200, EC 2.7.1.40). Catalysed by pyruvate kinase: pykA (PMI1155), pykF (PMI1405), PMI2409.
  Pyruvate <=> Acetyl-CoA. Pyruvate + CoA + NAD+ <=> Acetyl-CoA + CO2 + NADH + H+ (R00209, EC 1.2.1.104). Catalysed by pyruvate dehydrogenase E1 component: aceE (PMI2046); dihydrolipoyl dehydrogenase: lpdA; pyruvate dehydrogenase E2 component (dihydrolipoyllysine-residue acetyltransferase): aceF (PMI2045).
  4-Coumarate <=> 4-Hydroxystyrene. 4-Coumarate <=> 4-Hydroxystyrene + CO2 (R02952, EC 4.1.1.102). Catalysed by flavin prenyltransferase: ubiX.
  L-Tyrosine <=> 3-(4-Hydroxyphenyl)pyruvate. L-Tyrosine + 2-Oxoglutarate <=> 3-(4-Hydroxyphenyl)pyruvate + L-Glutamate (R00734, EC 2.6.1.1, 2.6.1.57, 2.6.1.9). Catalysed by aspartate aminotransferase: aspC; histidinol-phosphate aminotransferase: hisC, PMI1463; aromatic-amino-acid transaminase: tyrB.
  Dimethylallyl diphosphate <=> tRNA containing 6-isopentenyladenosine. Dimethylallyl diphosphate + tRNA adenine <=> Diphosphate + tRNA containing 6-isopentenyladenosine (R01122, EC 2.5.1.75). Catalysed by tRNA dimethylallyltransferase: miaA (PMI3364).
  Dimethylallyl diphosphate <=> 1-Hydroxy-2-methyl-2-butenyl 4-diphosphate. Dimethylallyl diphosphate + 2 Oxidized ferredoxin + H2O <=> 1-Hydroxy-2-methyl-2-butenyl 4-diphosphate + 2 Reduced ferredoxin + 2 H+ (R08210, EC 1.17.7.4). Catalysed by 4-hydroxy-3-methylbut-2-en-1-yl diphosphate reductase: lytB.
  Menaquinone <=> Menaquinol. Menaquinone + H+ + NADH <=> Menaquinol + NAD+ (R02964, EC 1.6.5.2). Catalysed by NAD(P)H dehydrogenase (quinone): PMI0976.
  Phylloquinol <=> Phylloquinone. Phylloquinone + NADH + H+ <=> Phylloquinol + NAD+ (R03816, EC 1.6.5.2). Catalysed by NAD(P)H dehydrogenase (quinone): PMI0976.
  (S)-2-Acetolactate <=> (R)-Acetoin. (S)-2-Acetolactate <=> (R)-Acetoin + CO2 (R02948, EC 4.1.1.5). Catalysed by acetolactate decarboxylase: budA (PMI1059).
  Diacetyl <=> (S)-Acetoin. Diacetyl + NADH + H+ <=> (S)-Acetoin + NAD+ (R09078, EC 1.1.1.304). Catalysed by meso-butanediol dehydrogenase / (S,S)-butanediol dehydrogenase / diacetyl reductase: budC (PMI2092).
  L-Valine <=> 3-Methyl-2-oxobutanoic acid. L-Valine + Pyruvate <=> 3-Methyl-2-oxobutanoic acid + L-Alanine (R01215, EC 2.6.1.66). Catalysed by valine--pyruvate aminotransferase: avtA (PMI2852); alanine-synthesizing transaminase: PMI1765.
  2-Oxoglutarate <=> Succinyl-CoA. 2-Oxoglutarate + CoA + NAD+ <=> Succinyl-CoA + CO2 + NADH + H+ (R08549, EC 1.2.1.105). Catalysed by 2-oxoglutarate dehydrogenase E1 component: sucA (PMI0569); dihydrolipoyl dehydrogenase: lpdA; 2-oxoglutarate dehydrogenase E2 component (dihydrolipoamide succinyltransferase): sucB (PMI0570).
  L-Glutamate <=> 2-Oxoglutarate. 2 L-Glutamate + NADP+ <=> L-Glutamine + 2-Oxoglutarate + NADPH + H+ (R00114, EC 1.4.1.13). Catalysed by glutamate synthase (NADPH) large chain: gltB (PMI3677); glutamate synthase (NADPH) small chain: gltD (PMI3676).
  L-Glutamate <=> L-Glutamyl 5-phosphate. ATP + L-Glutamate <=> ADP + L-Glutamyl 5-phosphate (R00239, EC 2.7.2.11). Catalysed by glutamate 5-kinase: proB (PMI0369).
  L-Glutamate <=> N-Acetyl-L-glutamate. Acetyl-CoA + L-Glutamate <=> CoA + N-Acetyl-L-glutamate (R00259, EC 2.3.1.1). Catalysed by amino-acid N-acetyltransferase: argA (PMI2307).
  N-Acetyl-L-glutamate <=> N-Acetyl-L-glutamate 5-phosphate. ATP + N-Acetyl-L-glutamate <=> ADP + N-Acetyl-L-glutamate 5-phosphate (R02649, EC 2.7.2.8). Catalysed by acetylglutamate kinase: argB (PMI3238).
  Uroporphyrinogen I <=> Coproporphyrinogen I. Uroporphyrinogen I <=> Coproporphyrinogen I + 4 CO2 (R04972, EC 4.1.1.37). Catalysed by uroporphyrinogen decarboxylase: hemE.
  Heme <=> Heme O. Heme + H2O + trans,trans-Farnesyl diphosphate <=> Heme O + Diphosphate (R07411, EC 2.5.1.141). Catalysed by heme o synthase: cyoE (PMI0105).
  3-Phospho-D-glycerate <=> 3-Phospho-D-glyceroyl phosphate. ATP + 3-Phospho-D-glycerate <=> ADP + 3-Phospho-D-glyceroyl phosphate (R01512, EC 2.7.2.3). Catalysed by phosphoglycerate kinase: pgk (PMI0242).
  3-Phospho-D-glycerate <=> 3-Phosphonooxypyruvate. 3-Phospho-D-glycerate + NAD+ <=> 3-Phosphonooxypyruvate + NADH + H+ (R01513, EC 1.1.1.95). Catalysed by D-3-phosphoglycerate dehydrogenase / 2-oxoglutarate reductase: serA (PMI2031).
  L-Serine <=> Pyruvate. L-Serine <=> Pyruvate + Ammonia (R00220, EC 4.3.1.17, 4.3.1.19). Catalysed by L-serine dehydratase: sdaB (PMI0671), sdaA (PMI1607); threonine dehydratase: ilvA (PMI3303).
  L-Serine <=> O-Phospho-L-serine. O-Phospho-L-serine + H2O <=> L-Serine + Orthophosphate (R00582, EC 3.1.3.3). Catalysed by phosphoserine phosphatase: serB (PMI2507).
  O-Phospho-L-serine <=> 3-Phosphonooxypyruvate. O-Phospho-L-serine + 2-Oxoglutarate <=> 3-Phosphonooxypyruvate + L-Glutamate (R04173, EC 2.6.1.52). Catalysed by phosphoserine aminotransferase: serC (PMI0711).
  L-Serine <=> L-Cysteine. L-Serine + Hydrogen sulfide <=> L-Cysteine + H2O (R00891, EC 4.2.1.22). Catalysed by cystathionine beta-synthase: PMI0235.
  L-Serine <=> L-Cystathionine. L-Serine + L-Homocysteine <=> L-Cystathionine + H2O (R01290, EC 4.2.1.22). Catalysed by cystathionine beta-synthase: PMI0235.
  L-Cystathionine <=> L-Homocysteine. L-Cystathionine + H2O <=> L-Homocysteine + Ammonia + Pyruvate (R01286, EC 4.4.1.13). Catalysed by cysteine-S-conjugate beta-lyase: metC (PMI0028), metC (PMI0626); cysteine-S-conjugate beta-lyase: PMI1275.
  L-Homocysteine <=> L-Methionine. 5-Methyltetrahydrofolate + L-Homocysteine <=> Tetrahydrofolate + L-Methionine (R00946, EC 2.1.1.13). Catalysed by 5-methyltetrahydrofolate--homocysteine methyltransferase: metH (PMI2758).
  2-(2'-Methylthio)ethylmalic acid <=> 3-(2'-Methylthio)ethylmalic acid (R08620, EC 4.2.1.170). Catalysed by 3-isopropylmalate/(R)-2-methylmalate dehydratase large subunit: leuC.
  2-Oxo-5-methylthiopentanoic acid <=> Homomethionine. 2-Oxo-5-methylthiopentanoic acid + L-Amino acid <=> Homomethionine + 2-Oxo acid (R08622, EC 2.6.1.-). Catalysed by branched-chain amino acid aminotransferase: ilvE.
  L-Homocysteine <=> L-Methionine. 5-Methyltetrahydropteroyltri-L-glutamate + L-Homocysteine <=> Tetrahydropteroyltri-L-glutamate + L-Methionine (R04405, EC 2.1.1.14). Catalysed by 5-methyltetrahydropteroyltriglutamate--homocysteine methyltransferase: metE (PMI3529).
  D-Glycerate <=> 2-Phospho-D-glycerate. D-Glycerate + ATP <=> 2-Phospho-D-glycerate + ADP (R08572, EC 2.7.1.165). Catalysed by glycerate 2-kinase: garK (PMI3609).
  2-Phospho-D-glycerate <=> Phosphoenolpyruvate. 2-Phospho-D-glycerate <=> Phosphoenolpyruvate + H2O (R00658, EC 4.2.1.11). Catalysed by enolase 1/2/3: eno (PMI0221).
  2-Phospho-D-glycerate <=> 3-Phospho-D-glycerate (R01518, EC 5.4.2.11). Catalysed by 2,3-bisphosphoglycerate-dependent phosphoglycerate mutase: gpmA (PMI0590); 2,3-bisphosphoglycerate-dependent phosphoglycerate mutase: gpmB (PMI3716).
  Ammonia <=> Carbamoyl phosphate. ATP + Ammonia + HCO3- <=> ADP + Carbamoyl phosphate + H2O (R00150, EC 2.7.2.2). Catalysed by carbamate kinase: arcC (PMI2199).
  Ammonia <=> L-Glutamine. L-Glutamine + H2O <=> L-Glutamate + Ammonia (R00256, EC 3.5.1.2, 6.3.5.5). Catalysed by glutaminase: glsA (PMI0329); carbamoyl-phosphate synthase large subunit: carB; carbamoyl-phosphate synthase small subunit: carA.
  L-Proline <=> (S)-1-Pyrroline-5-carboxylate. L-Proline + NAD+ <=> (S)-1-Pyrroline-5-carboxylate + NADH + H+ (R01248, EC 1.5.1.2). Catalysed by pyrroline-5-carboxylate reductase: proC (PMI0335).
  L-Proline <=> (S)-1-Pyrroline-5-carboxylate. L-Proline + NADP+ <=> (S)-1-Pyrroline-5-carboxylate + NADPH + H+ (R01251, EC 1.5.1.2). Catalysed by pyrroline-5-carboxylate reductase: proC.
  L-Proline <=> (S)-1-Pyrroline-5-carboxylate. L-Proline + Quinone <=> (S)-1-Pyrroline-5-carboxylate + Hydroquinone (R01253, EC 1.5.5.2). Catalysed by RHH-type transcriptional regulator, proline utilization regulon repressor / proline dehydrogenase / delta 1-pyrroline-5-carboxylate dehydrogenase: putA (PMI1616).
  ATP + Glycerol <=> ADP + sn-Glycerol 3-phosphate (R00847, EC 2.7.1.30). Catalysed by glycerol kinase: glpK (PMI3210).
  Links Glycerol and Glycerone. Glycerol + NAD+ <=> Glycerone + NADH + H+ (R01034, EC 1.1.1.6). Catalysed by glycerol dehydrogenase: PMI2766, gldA (PMI3595).
  Links D-Glyceraldehyde and D-Glycerate. D-Glyceraldehyde + NAD+ + H2O <=> D-Glycerate + NADH + H+ (R01752, EC 1.2.1.3). Catalysed by aldehyde dehydrogenase (NAD+): aldB.
  Links Triacylglycerol and 1,2-Diacyl-sn-glycerol. Triacylglycerol + H2O <=> 1,2-Diacyl-sn-glycerol + Fatty acid (R02250, EC 3.1.1.3). Catalysed by triacylglycerol lipase: PMI0999.
  CDP-diacylglycerol <=> Phosphatidylserine. CDP-diacylglycerol + L-Serine <=> CMP + Phosphatidylserine (R01800, EC 2.7.8.8). Catalysed by CDP-diacylglycerol---serine O-phosphatidyltransferase: pssA (PMI0397).
  Phosphatidylserine <=> Phosphatidylethanolamine. Phosphatidylserine <=> Phosphatidylethanolamine + CO2 (R02055, EC 4.1.1.65). Catalysed by phosphatidylserine decarboxylase: psd (PMI3355).
  Phosphatidate <=> CDP-diacylglycerol. CTP + Phosphatidate <=> Diphosphate + CDP-diacylglycerol (R01799, EC 2.7.7.41). Catalysed by phosphatidate cytidylyltransferase: PMI2195, cdsA (PMI2279).
  Phosphatidate <=> 1-Acyl-sn-glycerol 3-phosphate. Phosphatidate + CoA <=> 1-Acyl-sn-glycerol 3-phosphate + Acyl-CoA (R02241, EC 2.3.1.51). Catalysed by 1-acyl-sn-glycerol-3-phosphate acyltransferase: plsC (PMI2343).

This pathway is Biosynthesis of secondary metabolites - Proteus mirabilis HI4320.
KEGG pathway pmr01110
